# Carbon metabolism - Erythrobacter sp. 3-20A1M
KEGG pathway eryz01200
Organism: Erythrobacter sp. 3-20A1M (Prokaryotes > Bacteria > Alphaproteobacteria > Erythrobacter)
Projected from a reference pathway through KEGG orthologs, so not all of it need apply to this organism.
Only part of this genome's gene assignments is listed here.
Class: Pathway map

Glycolysis (Embden-Meyerhof pathway), glucose => pyruvate (module M00001, complete in this genome)
1) alpha-D-Glucose => alpha-D-Glucose 6-phosphate. ATP + alpha-D-Glucose <=> ADP + alpha-D-Glucose 6-phosphate (R01786, EC 2.7.1.2). Catalysed by glucokinase: glk (F7D01_04500).
2) alpha-D-Glucose 6-phosphate <=> D-Fructose 6-phosphate (R13199, EC 5.3.1.9). Catalysed by glucose-6-phosphate isomerase: F7D01_13280.
3) D-Fructose 6-phosphate => D-Fructose 1,6-bisphosphate. ATP + D-Fructose 6-phosphate <=> ADP + D-Fructose 1,6-bisphosphate (R00756, EC 2.7.1.11). Catalysed by 6-phosphofructokinase 2: F7D01_12510.
4) D-Fructose 1,6-bisphosphate <=> Glycerone phosphate + D-Glyceraldehyde 3-phosphate (R01068, EC 4.1.2.13). Catalysed by fructose-bisphosphate aldolase, class I: F7D01_12595, F7D01_13970.
5) Glycerone phosphate <=> D-Glyceraldehyde 3-phosphate. D-Glyceraldehyde 3-phosphate <=> Glycerone phosphate (R01015, EC 5.3.1.1). Catalysed by triosephosphate isomerase (TIM): F7D01_14400.
6) D-Glyceraldehyde 3-phosphate <=> 3-Phospho-D-glyceroyl phosphate. D-Glyceraldehyde 3-phosphate + Orthophosphate + NAD+ <=> 3-Phospho-D-glyceroyl phosphate + NADH + H+ (R01061, EC 1.2.1.12, 1.2.1.59). Catalysed by glyceraldehyde 3-phosphate dehydrogenase (phosphorylating): gap (F7D01_13950); glyceraldehyde-3-phosphate dehydrogenase (NAD(P)+) (phosphorylating): F7D01_12540. Alternatively: D-Glyceraldehyde 3-phosphate + Orthophosphate + NADP+ <=> 3-Phospho-D-glyceroyl phosphate + NADPH + H+ (R01063, EC 1.2.1.59). Catalysed by glyceraldehyde-3-phosphate dehydrogenase (NAD(P)+) (phosphorylating): F7D01_12540.
7) 3-Phospho-D-glyceroyl phosphate <=> 3-Phospho-D-glycerate. ATP + 3-Phospho-D-glycerate <=> ADP + 3-Phospho-D-glyceroyl phosphate (R01512, EC 2.7.2.3). Catalysed by phosphoglycerate kinase: pgk (F7D01_12475), pgk (F7D01_13955).
8) 3-Phospho-D-glycerate <=> 2-Phospho-D-glycerate. 2-Phospho-D-glycerate <=> 3-Phospho-D-glycerate (R01518, EC 5.4.2.11). Catalysed by 2,3-bisphosphoglycerate-dependent phosphoglycerate mutase: gpmA (F7D01_06940).
9) 2-Phospho-D-glycerate <=> Phosphoenolpyruvate. 2-Phospho-D-glycerate <=> Phosphoenolpyruvate + H2O (R00658, EC 4.2.1.11). Catalysed by enolase 1/2/3: F7D01_00095, F7D01_12560.
10) Phosphoenolpyruvate => Pyruvate. ATP + Pyruvate <=> ADP + Phosphoenolpyruvate (R00200, EC 2.7.1.40). Catalysed by pyruvate kinase: pyk (F7D01_09115).

Pentose phosphate pathway, non-oxidative phase, fructose-6P => ribose-5P (module M00007, complete in this genome)
1) D-Fructose 6-phosphate + D-Glyceraldehyde 3-phosphate <=> D-Erythrose 4-phosphate + D-Xylulose 5-phosphate (R01067, EC 2.2.1.1). Catalysed by transketolase: tkt (F7D01_13945).
2) D-Erythrose 4-phosphate + D-Fructose 6-phosphate <=> Sedoheptulose 7-phosphate + D-Glyceraldehyde 3-phosphate. Sedoheptulose 7-phosphate + D-Glyceraldehyde 3-phosphate <=> D-Erythrose 4-phosphate + D-Fructose 6-phosphate (R08575, EC 2.2.1.2). Catalysed by transaldolase: fsa (F7D01_02020).
3) Sedoheptulose 7-phosphate + D-Glyceraldehyde 3-phosphate <=> D-Ribose 5-phosphate + D-Xylulose 5-phosphate (R01641, EC 2.2.1.1). Catalysed by transketolase: tkt.
4) D-Xylulose 5-phosphate <=> D-Ribulose 5-phosphate. D-Ribulose 5-phosphate <=> D-Xylulose 5-phosphate (R01529, EC 5.1.3.1). Catalysed by ribulose-phosphate 3-epimerase: F7D01_06100.
5) D-Ribulose 5-phosphate <=> D-Ribose 5-phosphate. D-Ribose 5-phosphate <=> D-Ribulose 5-phosphate (R01056, EC 5.3.1.6). Catalysed by ribose 5-phosphate isomerase B: rpiB (F7D01_00170).

Entner-Doudoroff pathway, glucose-6P => glyceraldehyde-3P + pyruvate (module M00008, complete in this genome)
1) beta-D-Glucose 6-phosphate => D-Glucono-1,5-lactone 6-phosphate. beta-D-Glucose 6-phosphate + NADP+ <=> D-Glucono-1,5-lactone 6-phosphate + NADPH + H+ (R02736, EC 1.1.1.363, 1.1.1.49). Catalysed by glucose-6-phosphate 1-dehydrogenase: zwf (F7D01_04490).
2) D-Glucono-1,5-lactone 6-phosphate => 6-Phospho-D-gluconate. D-Glucono-1,5-lactone 6-phosphate + H2O <=> 6-Phospho-D-gluconate (R02035, EC 3.1.1.31). Catalysed by 6-phosphogluconolactonase: F7D01_09690.
3) 6-Phospho-D-gluconate => 2-Dehydro-3-deoxy-6-phospho-D-gluconate. 6-Phospho-D-gluconate <=> 2-Dehydro-3-deoxy-6-phospho-D-gluconate + H2O (R02036, EC 4.2.1.12). Catalysed by phosphogluconate dehydratase: F7D01_04495.
4) 2-Dehydro-3-deoxy-6-phospho-D-gluconate <=> D-Glyceraldehyde 3-phosphate + Pyruvate (R05605, EC 4.1.2.14). Catalysed by 2-dehydro-3-deoxyphosphogluconate aldolase / (4S)-4-hydroxy-2-oxoglutarate aldolase: eda (F7D01_04505).

Glycine cleavage system (module M00621, complete in this genome)
1) Glycine + Lipoylprotein <=> [Protein]-S8-aminomethyldihydrolipoyllysine + CO2 (R03425, EC 1.4.4.2). Catalysed by glycine cleavage system P protein (glycine dehydrogenase) subunit 1: F7D01_09575; glycine cleavage system P protein (glycine dehydrogenase) subunit 2: F7D01_09580.
2) [Protein]-S8-aminomethyldihydrolipoyllysine + Tetrahydrofolate <=> Dihydrolipoylprotein + 5,10-Methylenetetrahydrofolate + Ammonia (R04125, EC 2.1.2.10). Catalysed by glycine cleavage system T protein (aminomethyltransferase): gcvT (F7D01_09565).
3) Dihydrolipoylprotein => Lipoylprotein. Dihydrolipoylprotein + NAD+ <=> Lipoylprotein + NADH + H+ (R03815, EC 1.8.1.4). Catalysed by dihydrolipoyl dehydrogenase: lpdA (F7D01_01310), lpdA (F7D01_14680).
4) From the substrate of step 2: Glycine + Tetrahydrofolate => Ammonia + 5,10-Methylenetetrahydrofolate. Glycine + Tetrahydrofolate + NAD+ <=> 5,10-Methylenetetrahydrofolate + Ammonia + CO2 + NADH + H+ (R01221, EC 1.4.1.27). Catalysed by glycine cleavage system P protein (glycine dehydrogenase) subunit 1: F7D01_09575; glycine cleavage system P protein (glycine dehydrogenase) subunit 2: F7D01_09580; dihydrolipoyl dehydrogenase: lpdA; glycine cleavage system T protein (aminomethyltransferase): gcvT; glycine cleavage system H protein: gcvH (F7D01_09570).

Serine biosynthesis, glycerate-3P => serine (module M00020, complete in this genome)
1) 3-Phospho-D-glycerate => 3-Phosphonooxypyruvate. 3-Phospho-D-glycerate + NAD+ <=> 3-Phosphonooxypyruvate + NADH + H+ (R01513, EC 1.1.1.95). Catalysed by D-3-phosphoglycerate dehydrogenase / 2-oxoglutarate reductase: F7D01_02790.
2) 3-Phosphonooxypyruvate => O-Phospho-L-serine. O-Phospho-L-serine + 2-Oxoglutarate <=> 3-Phosphonooxypyruvate + L-Glutamate (R04173, EC 2.6.1.52). Catalysed by phosphoserine aminotransferase: F7D01_02795.
3) O-Phospho-L-serine => L-Serine. O-Phospho-L-serine + H2O <=> L-Serine + Orthophosphate (R00582, EC 3.1.3.3). Catalysed by phosphoserine phosphatase: serB (F7D01_00270).

Propanoyl-CoA metabolism, propanoyl-CoA => succinyl-CoA (module M00741, complete in this genome)
1) Propanoyl-CoA => (S)-Methylmalonyl-CoA. ATP + Propanoyl-CoA + HCO3- <=> ADP + Orthophosphate + (S)-Methylmalonyl-CoA (R01859, EC 6.4.1.3). Catalysed by propionyl-CoA carboxylase alpha subunit: F7D01_13355; propionyl-CoA carboxylase beta subunit: F7D01_13315.
2) (S)-Methylmalonyl-CoA => (R)-Methylmalonyl-CoA. (R)-Methylmalonyl-CoA <=> (S)-Methylmalonyl-CoA (R02765, EC 5.1.99.1). Catalysed by methylmalonyl-CoA/ethylmalonyl-CoA epimerase: mce (F7D01_13325).
3) (R)-Methylmalonyl-CoA <=> Succinyl-CoA (R00833, EC 5.4.99.2). Catalysed by methylmalonyl-CoA mutase: scpA (F7D01_13335).

Cysteine biosynthesis, serine => cysteine (module M00021, complete in this genome)
1) L-Serine => O-Acetyl-L-serine. L-Serine + Acetyl-CoA <=> O-Acetyl-L-serine + CoA (R00586, EC 2.3.1.30). Catalysed by serine O-acetyltransferase: F7D01_02145.
2) O-Acetyl-L-serine + Hydrogen sulfide => L-Cysteine. O-Acetyl-L-serine + Hydrogen sulfide <=> L-Cysteine + Acetate (R00897, EC 2.5.1.47). Catalysed by cysteine synthase: F7D01_03010, cysK (F7D01_14900).

CAM (Crassulacean acid metabolism), light (module M00169, complete in this genome)
1) (S)-Malate <=> Pyruvate + CO2. (S)-Malate + NADP+ <=> Pyruvate + CO2 + NADPH + H+ (R00216, EC 1.1.1.40). Catalysed by malate dehydrogenase (oxaloacetate-decarboxylating)(NADP+): F7D01_07550.
2) Pyruvate => Phosphoenolpyruvate. ATP + Pyruvate + Orthophosphate <=> AMP + Phosphoenolpyruvate + Diphosphate (R00206, EC 2.7.9.1). Catalysed by pyruvate, orthophosphate dikinase: F7D01_14930.

Reductive pentose phosphate cycle (Calvin cycle) (module M00165, partly present)
1) CO2 + D-Ribulose 1,5-bisphosphate => 3-Phospho-D-glycerate. Reaction R00024.
2) 3-Phospho-D-glycerate <=> 3-Phospho-D-glyceroyl phosphate. Reaction R01512 (pgk), as in step 7 of module M00001.
3) 3-Phospho-D-glyceroyl phosphate <=> D-Glyceraldehyde 3-phosphate. Reaction R01061 (gap, F7D01_12540), as in step 6 of module M00001. Alternatively: Reaction R01063 (F7D01_12540), as in step 6 of module M00001.
4) D-Glyceraldehyde 3-phosphate <=> Glycerone phosphate. Reaction R01015 (F7D01_14400), as in step 5 of module M00001.
5) D-Glyceraldehyde 3-phosphate + Glycerone phosphate <=> D-Fructose 1,6-bisphosphate. Reaction R01068 (F7D01_12595, F7D01_13970), as in step 4 of module M00001.
6) D-Fructose 1,6-bisphosphate => D-Fructose 6-phosphate. D-Fructose 1,6-bisphosphate + H2O <=> D-Fructose 6-phosphate + Orthophosphate (R00762, EC 3.1.3.11). Catalysed by fructose-1,6-bisphosphatase II / sedoheptulose-1,7-bisphosphatase: glpX (F7D01_07115).
7) D-Fructose 6-phosphate + D-Glyceraldehyde 3-phosphate <=> D-Erythrose 4-phosphate + D-Xylulose 5-phosphate. Reaction R01067 (tkt), as in step 1 of module M00007.
8) D-Erythrose 4-phosphate + Glycerone phosphate => Sedoheptulose 1,7-bisphosphate. Sedoheptulose 1,7-bisphosphate <=> Glycerone phosphate + D-Erythrose 4-phosphate (R01829, EC 4.1.2.13). Catalysed by fructose-bisphosphate aldolase, class I: F7D01_12595, F7D01_13970.
9) From the product of step 7: D-Erythrose 4-phosphate + D-Fructose 6-phosphate <=> Sedoheptulose 7-phosphate + D-Glyceraldehyde 3-phosphate. Reaction R08575 (fsa), as in step 2 of module M00007.
10) From the product of step 8: Sedoheptulose 1,7-bisphosphate => Sedoheptulose 7-phosphate. Sedoheptulose 1,7-bisphosphate + H2O <=> Sedoheptulose 7-phosphate + Orthophosphate (R01845, EC 3.1.3.11, 3.1.3.37). Catalysed by fructose-1,6-bisphosphatase II / sedoheptulose-1,7-bisphosphatase: glpX.
11) Sedoheptulose 7-phosphate + D-Glyceraldehyde 3-phosphate <=> D-Ribose 5-phosphate + D-Xylulose 5-phosphate. Reaction R01641 (tkt), as in step 3 of module M00007.
12) D-Ribose 5-phosphate <=> D-Ribulose 5-phosphate. Reaction R01056 (rpiB), as in step 5 of module M00007.
13) From the product of step 11: D-Xylulose 5-phosphate <=> D-Ribulose 5-phosphate. Reaction R01529 (F7D01_06100), as in step 4 of module M00007.
14) D-Ribulose 5-phosphate => D-Ribulose 1,5-bisphosphate. Reaction R01523.

Reductive citrate cycle (Arnon-Buchanan cycle) (module M00173, partly present)
1) Acetyl-CoA <=> Pyruvate. 2 Reduced ferredoxin + Acetyl-CoA + CO2 + 2 H+ <=> 2 Oxidized ferredoxin + Pyruvate + CoA (R01196, EC 1.2.7.11). Catalysed by 2-oxoglutarate/2-oxoacid ferredoxin oxidoreductase subunit alpha: F7D01_00565; 2-oxoglutarate/2-oxoacid ferredoxin oxidoreductase subunit beta: F7D01_00560.
2) Pyruvate => Phosphoenolpyruvate. Reaction R00206 (F7D01_14930), as in step 2 of module M00169.
3) Phosphoenolpyruvate => Oxaloacetate. Reaction R00345.
4) Oxaloacetate <=> (S)-Malate. (S)-Malate + NAD+ <=> Oxaloacetate + NADH + H+ (R00342, EC 1.1.1.37). Catalysed by malate dehydrogenase: mdh (F7D01_01285).
5) (S)-Malate <=> Fumarate. (S)-Malate <=> Fumarate + H2O (R01082, EC 4.2.1.2). Catalysed by fumarate hydratase, class I: F7D01_06440.
6) Fumarate <=> Succinate. Quinone + Succinate <=> Hydroquinone + Fumarate (R02164, EC 1.3.5.1). Catalysed by succinate dehydrogenase iron-sulfur subunit: sdhB (F7D01_00370); succinate dehydrogenase cytochrome b subunit: sdhC (F7D01_00635); succinate dehydrogenase membrane anchor subunit: sdhD (F7D01_00630).
7) Succinate <=> Succinyl-CoA. ATP + Succinate + CoA <=> ADP + Orthophosphate + Succinyl-CoA (R00405, EC 6.2.1.5). Catalysed by succinyl-CoA synthetase alpha subunit: sucD (F7D01_01295); succinyl-CoA synthetase beta subunit: sucC (F7D01_06880).
8) Succinyl-CoA <=> 2-Oxoglutarate. 2 Reduced ferredoxin + Succinyl-CoA + CO2 + 2 H+ <=> 2 Oxidized ferredoxin + 2-Oxoglutarate + CoA (R01197, EC 1.2.7.11, 1.2.7.3). Catalysed by 2-oxoglutarate/2-oxoacid ferredoxin oxidoreductase subunit alpha: F7D01_00565; 2-oxoglutarate/2-oxoacid ferredoxin oxidoreductase subunit beta: F7D01_00560.
9) 2-Oxoglutarate <=> Isocitrate. Isocitrate + NADP+ <=> 2-Oxoglutarate + CO2 + NADPH + H+ (R00267, EC 1.1.1.42). Catalysed by isocitrate dehydrogenase: F7D01_01080.
10) Isocitrate => cis-Aconitate. Reaction R01900.
11) cis-Aconitate => Citrate. Reaction R01325.
12) Citrate => (3S)-Citryl-CoA. Reaction R01322.
13) (3S)-Citryl-CoA => Oxaloacetate + Acetyl-CoA. Reaction R00354.

Glyoxylate cycle (module M00012, partly present)
1) Acetyl-CoA + Oxaloacetate <=> Citrate. Citrate + CoA <=> Acetyl-CoA + H2O + Oxaloacetate (R00351, EC 2.3.3.1). Catalysed by citrate synthase: F7D01_14330.
2) Citrate => cis-Aconitate. Reaction R01325.
3) cis-Aconitate => Isocitrate. Reaction R01900.
4) Isocitrate => Glyoxylate. Isocitrate <=> Succinate + Glyoxylate (R00479, EC 4.1.3.1). Catalysed by isocitrate/methylisocitrate lyase: F7D01_14020.
5) Acetyl-CoA + Glyoxylate <=> (S)-Malate. (S)-Malate + CoA <=> Acetyl-CoA + H2O + Glyoxylate (R00472, EC 2.3.3.9). Catalysed by malate synthase: F7D01_13135.
6) (S)-Malate <=> Oxaloacetate. Reaction R00342 (mdh), as in step 4 of module M00173.

Further reactions
* Acetyl-CoA => Malonyl-CoA. ATP + Acetyl-CoA + HCO3- <=> ADP + Orthophosphate + Malonyl-CoA (R00742, EC 6.4.1.2). Catalysed by acetyl-CoA carboxylase, biotin carboxylase subunit: accC (F7D01_11570); acetyl-CoA carboxylase carboxyl transferase subunit alpha: F7D01_13385; acetyl-CoA carboxylase carboxyl transferase subunit beta: F7D01_01000.
* 3-Methylfumaryl-CoA => (3S)-Citramalyl-CoA. 3-Methylfumaryl-CoA + H2O <=> (3S)-Citramalyl-CoA (R09282, EC 4.2.1.153). Catalysed by 3-methylfumaryl-CoA hydratase: F7D01_05275.
* Acetoacetyl-CoA <=> Acetyl-CoA. 2 Acetyl-CoA <=> CoA + Acetoacetyl-CoA (R00238, EC 2.3.1.9). Catalysed by acetyl-CoA C-acetyltransferase: F7D01_02465, F7D01_14195.
* Acetoacetyl-CoA <=> (R)-3-Hydroxybutanoyl-CoA. (R)-3-Hydroxybutanoyl-CoA + NADP+ <=> Acetoacetyl-CoA + NADPH + H+ (R01977, EC 1.1.1.36). Catalysed by acetoacetyl-CoA reductase: phbB (F7D01_05895).
* (2S)-Ethylmalonyl-CoA <=> (2R)-Ethylmalonyl-CoA (R09979, EC 5.1.99.1). Catalysed by methylmalonyl-CoA/ethylmalonyl-CoA epimerase: mce.
* Hydrogen peroxide => Oxygen. 2 Hydrogen peroxide <=> Oxygen + 2 H2O (R00009, EC 1.11.1.6). Catalysed by catalase: F7D01_09420.
* Glycine => L-Serine. 5,10-Methylenetetrahydrofolate + Glycine + H2O <=> Tetrahydrofolate + L-Serine (R00945, EC 2.1.2.1). Catalysed by glycine hydroxymethyltransferase: F7D01_00175.
* beta-D-Glucose 6-phosphate => D-Glucono-1,5-lactone 6-phosphate. beta-D-Glucose 6-phosphate + NAD+ <=> D-Glucono-1,5-lactone 6-phosphate + NADH + H+ (R10907, EC 1.1.1.363). Catalysed by glucose-6-phosphate 1-dehydrogenase: zwf.
* Acetate => Acetyl-CoA. ATP + Acetate + CoA <=> AMP + Diphosphate + Acetyl-CoA (R00235, EC 6.2.1.1). Catalysed by acetyl-CoA synthetase: acs (F7D01_07045).
* 10-Formyltetrahydrofolate => 5,10-Methenyltetrahydrofolate. 5,10-Methenyltetrahydrofolate + H2O <=> 10-Formyltetrahydrofolate + H+ (R01655, EC 3.5.4.9). Catalysed by methylenetetrahydrofolate dehydrogenase (NADP+) / methenyltetrahydrofolate cyclohydrolase: folD (F7D01_08650).
* 5,10-Methenyltetrahydrofolate => 5,10-Methylenetetrahydrofolate. 5,10-Methylenetetrahydrofolate + NADP+ <=> 5,10-Methenyltetrahydrofolate + NADPH (R01220, EC 1.5.1.5). Catalysed by methylenetetrahydrofolate dehydrogenase (NADP+) / methenyltetrahydrofolate cyclohydrolase: folD.
* 5,10-Methylenetetrahydrofolate => 5-Methyltetrahydrofolate. 5-Methyltetrahydrofolate + NAD+ <=> 5,10-Methylenetetrahydrofolate + NADH + H+ (R07168, EC 1.5.1.54). Catalysed by methylenetetrahydrofolate reductase (NADH): metF (F7D01_09545).
* 3-Oxopropanoate => Acetyl-CoA. 3-Oxopropanoate + CoA + NAD+ <=> Acetyl-CoA + CO2 + NADH + H+ (R00705, EC 1.2.1.18, 1.2.1.27). Catalysed by malonate-semialdehyde dehydrogenase (acetylating) / methylmalonate-semialdehyde dehydrogenase: mmsA (F7D01_09630).
* 3-Oxopropanoate => Acetyl-CoA. 3-Oxopropanoate + CoA + NADP+ <=> Acetyl-CoA + CO2 + NADPH + H+ (R00706, EC 1.2.1.18). Catalysed by malonate-semialdehyde dehydrogenase (acetylating) / methylmalonate-semialdehyde dehydrogenase: mmsA.
* 2-Dehydro-3-deoxy-D-gluconate => 2-Dehydro-3-deoxy-6-phospho-D-gluconate. ATP + 2-Dehydro-3-deoxy-D-gluconate <=> ADP + 2-Dehydro-3-deoxy-6-phospho-D-gluconate (R01541, EC 2.7.1.45). Catalysed by 2-dehydro-3-deoxygluconokinase: F7D01_10340.
* Oxaloacetate => Phosphoenolpyruvate. ATP + Oxaloacetate <=> ADP + Phosphoenolpyruvate + CO2 (R00341, EC 4.1.1.49). Catalysed by phosphoenolpyruvate carboxykinase (ATP): F7D01_04180.
* D-Ribose 5-phosphate <=> 5-Phospho-alpha-D-ribose 1-diphosphate. ATP + D-Ribose 5-phosphate <=> AMP + 5-Phospho-alpha-D-ribose 1-diphosphate (R01049, EC 2.7.6.1). Catalysed by ribose-phosphate pyrophosphokinase: prs (F7D01_07125), prs (F7D01_12630).
* Pyruvate => Acetyl-CoA. Pyruvate + CoA + NAD+ <=> Acetyl-CoA + CO2 + NADH + H+ (R00209, EC 1.2.1.104). Catalysed by pyruvate dehydrogenase E1 component subunit alpha: pdhA (F7D01_14515); pyruvate dehydrogenase E1 component subunit beta: F7D01_14520; dihydrolipoyl dehydrogenase: lpdA; pyruvate dehydrogenase E2 component (dihydrolipoyllysine-residue acetyltransferase): F7D01_14695.
* (S)-3-Hydroxybutanoyl-CoA <=> Acetoacetyl-CoA. (S)-3-Hydroxybutanoyl-CoA + NADP+ <=> Acetoacetyl-CoA + NADPH + H+ (R01976, EC 1.1.1.157). Catalysed by 3-hydroxybutyryl-CoA dehydrogenase: F7D01_07530.
* 2-Oxoglutarate => Succinyl-CoA. 2-Oxoglutarate + CoA + NAD+ <=> Succinyl-CoA + CO2 + NADH + H+ (R08549, EC 1.2.1.105). Catalysed by 2-oxoglutarate dehydrogenase E1 component: F7D01_01300; dihydrolipoyl dehydrogenase: lpdA; 2-oxoglutarate dehydrogenase E2 component (dihydrolipoamide succinyltransferase): odhB (F7D01_01305).
* alpha-D-Glucose 6-phosphate <=> beta-D-Fructose 6-phosphate (R02740, EC 5.3.1.9). Catalysed by glucose-6-phosphate isomerase: F7D01_13280.
* L-Serine => Ammonia + Pyruvate. L-Serine <=> Pyruvate + Ammonia (R00220, EC 4.3.1.19). Catalysed by threonine dehydratase: F7D01_03130.
* Formaldehyde => Formate. S-Formylglutathione + H2O <=> Formate + Glutathione (R00527, EC 3.1.2.12). Catalysed by S-formylglutathione hydrolase: fghA (F7D01_09950).
* Formaldehyde => Formate. S-(Hydroxymethyl)glutathione + NAD+ <=> S-Formylglutathione + NADH + H+ (R06983, EC 1.1.1.284). Catalysed by S-(hydroxymethyl)glutathione dehydrogenase / alcohol dehydrogenase: F7D01_09965, F7D01_10030.

Modules complete in this genome
* Serine biosynthesis, glycerate-3P => serine (M00020)
* Cysteine biosynthesis, serine => cysteine (M00021)
* Glycolysis, core module involving three-carbon compounds (M00002)
* PRPP biosynthesis, ribose-5P => PRPP (M00005)
* Glycolysis (Embden-Meyerhof pathway), glucose => pyruvate (M00001)
* Pentose phosphate pathway, non-oxidative phase, fructose-6P => ribose-5P (M00007)
* Entner-Doudoroff pathway, glucose-6P => glyceraldehyde-3P + pyruvate (M00008)
* Propanoyl-CoA metabolism, propanoyl-CoA => succinyl-CoA (M00741)
* Glycine cleavage system (M00621)
* Pyruvate oxidation, pyruvate => acetyl-CoA (M00307)
* CAM (Crassulacean acid metabolism), light (M00169)
